Deinococcus radiodurans R1 SEED model (ModelSEED/ProjectNotebooks): Aromatic amino acid degradation
Organism: Deinococcus radiodurans R1 = ATCC 13939 = DSM 20539
4 reactions and 4 genes.

reaction | equation | compartment | EC | gene rule | PMID
rxn02883 | 2,4-Dihydroxyhept-2-enedioate → H2O + 2-Oxohept-3-enedioate | cytosol | 4.2.1.- | peg.2936 | -
rxn01203 | 2,4-Dihydroxyhept-2-enedioate → Pyruvate + 4-Oxobutanoate | cytosol | 4.1.2.- | peg.3104 | -
5-carboxymethyl-2-hydroxymuconic-semialdehyde:NAD+ oxidoreductase | H2O + NAD + 5-Carboxymethyl-2-hydroxymuconic semialdehyde ⇌ NADH + 2 H+ + 5-Carboxymethyl-2-hydroxymuconate | cytosol | 1.2.1.45 | peg.3033 | -
5-Carboxymethyl-2-hydroxymuconate | 5-Carboxymethyl-2-hydroxymuconate ⇌ 5-Carboxy-2-oxohept-3-enedioate | cytosol | 5.3.3.10 | peg.3040 | -

Genes: peg.3040, peg.2936, peg.3104, peg.3033